One subsystem of KBase model GCF_000012005.1, a genome-scale metabolic model of Shigella dysenteriae Sd197: 8 reactions and 8 genes.
The model file names no subsystems; reactions are grouped by the subsystem or pathway that their identifiers have in BiGG, VMH, KEGG or MetaCyc, so a group may be only a fragment of its pathway.

reaction | equation | compartment | EC | gene rule | PMID
ATP:D-ribulose 5-phosphotransferase | ATP + D-Ribulose <-> ADP + H+ + D-Ribulose5-phosphate | cytosol | 2.7.1.16, 2.7.1.47 | SDY_0090 | -
L-Arabinose aldose-ketose-isomerase | L-Arabinose <-> L-Ribulose | cytosol | 5.3.1.4 | SDY_0089 | -
ATP:L-ribulose 5-phosphotransferase | ATP + L-Ribulose <-> ADP + H+ + L-ribulose-5-phosphate | cytosol | 2.7.1.16 | SDY_0090 | -
L-ribulose-5-phosphate 4-epimerase | L-ribulose-5-phosphate <-> D-Xylulose5-phosphate | cytosol | 5.1.3.4 | SDY_0088 | -
UTP:alpha-D-glucose-1-phosphate uridylyltransferase | UTP + Glucose-1-phosphate <-> PPi + UDP-glucose | cytosol | 2.7.7.9 | SDY_1288 and SDY_2203 | -
3-dehydro-L-gulonate-6-phosphate carboxy-lyase | H+ + 3-keto-L-gulonate-6-phosphate -> CO2 + L-Xylulose 5-phosphate | cytosol | 4.1.1.85 | SDY_4365 | -
ATP:L-xylulose 1-phosphotransferase | ATP + L-Lyxulose <-> ADP + H+ + L-Xylulose 1-phosphate | cytosol | 2.7.1.5 | SDY_3842 | -
D-altronate hydro-lyase (2-dehydro-3-deoxy-D-gluconate-forming) | D-Altronate -> H2O + 2-keto-3-deoxygluconate | cytosol | 4.2.1.7 | SDY_3276 | -

Subsystem: Pentose and glucuronate interconversions